GFM_TBhypometabat3815_SEED_model (celawson87/reverseEcology): Glycolysis / Gluconeogenesis
Organism: an organism or community that the file does not name
15 reactions and 18 genes.
The model file names no subsystems; reactions are grouped by the subsystem or pathway that their identifiers have in BiGG, VMH, KEGG or MetaCyc, so a group may be only a fragment of its pathway.

reaction | equation | compartment | EC | gene rule | PMID
rxn00459_c0: 2-Phospho-D-glycerate hydro-lyase | 2-Phospho-D-glycerate <=> H2O + Phosphoenolpyruvate | cytosol_0 | 4.2.1.11 | kb|g.234910.CDS.2131 | -
rxn00148_c0: ATP:pyruvate O2-phosphotransferase | ATP + Pyruvate <=> Phosphoenolpyruvate + ADP | cytosol_0 | 2.7.1.40 | kb|g.234910.CDS.178 | -
rxn03481_c0: Arbutin 6-phosphate glucohydrolase | H2O + Arbutin-6P => beta-D-Glucose 6-phosphate + Quinol | cytosol_0 | 3.2.1.86 | kb|g.234910.CDS.1869 | -
rxn02380_c0: beta-D-Glucose 6-phosphate ketol-isomerase | beta-D-Glucose 6-phosphate <=> D-fructose-6-phosphate | cytosol_0 | 5.3.1.9 | kb|g.234910.CDS.1174 or kb|g.234910.CDS.843 | -
rxn01169_c0: ATP:D-glucose 6-phosphotransferase | ATP + beta-D-Glucose <=> beta-D-Glucose 6-phosphate + ADP | cytosol_0 | 2.7.1.1 | kb|g.234910.CDS.1870 | -
rxn01977_c0: alpha-D-Glucose 6-phosphate ketol-isomerase | D-glucose-6-phosphate <=> beta-D-Glucose 6-phosphate | cytosol_0 | 5.1.3.15 | kb|g.234910.CDS.843 | -
rxn00011_c0: pyruvate:thiamin diphosphate acetaldehydetransferase | H+ + Pyruvate + TPP => 2-Hydroxyethyl-ThPP + CO2 | cytosol_0 | 2.2.1.6 | (kb|g.234910.CDS.1626 or kb|g.234910.CDS.2357) and unknown gene | -
rxn00781_c0: D-Glyceraldehyde-3-phosphate:NAD+ oxidoreductase(phosphorylating) | Glyceraldehyde3-phosphate + Phosphate + NAD <=> NADH + 1,3-Bisphospho-D-glycerate | cytosol_0 | 1.2.1.13 | kb|g.234910.CDS.131 | -
rxn01100_c0: ATP:3-phospho-D-glycerate 1-phosphotransferase | H+ + ATP + 3-Phosphoglycerate <=> ADP + 1,3-Bisphospho-D-glycerate | cytosol_0 | 2.7.2.3 | kb|g.234910.CDS.132 | -
rxn00543_c0: Ethanol:NAD+ oxidoreductase | Ethanol + NAD <=> H+ + NADH + Acetaldehyde | cytosol_0 | 1.1.1.1 | kb|g.234910.CDS.1771 | -
rxn00506_c0: Acetaldehyde:NAD+ oxidoreductase | H2O + NAD + Acetaldehyde => 2 H+ + NADH + Acetate | cytosol_0 | 1.2.1.3 | kb|g.234910.CDS.285 or kb|g.234910.CDS.1041 or kb|g.234910.CDS.284 or kb|g.234910.CDS.168 | -
rxn00175_c0: Acetate:CoA ligase (AMP-forming) | H+ + ATP + Acetate + CoA <=> AMP + PPi + Acetyl-CoA | cytosol_0 | 6.2.1.1 | kb|g.234910.CDS.326 | -
rxn03482_c0: Salicin 6-phosphate glucohydrolase | H2O + Salicin-6P => beta-D-Glucose 6-phosphate + Saligenin | cytosol_0 | 3.2.1.86 | kb|g.234910.CDS.1869 | -
rxn01106_c0: 2-Phospho-D-glycerate 2,3-phosphomutase | 2-Phospho-D-glycerate <=> 3-Phosphoglycerate | cytosol_0 | 5.4.2.4 | kb|g.234910.CDS.133 | -
rxn00247_c0: ATP:oxaloacetate carboxy-lyase (transphosphorylating) | H+ + ATP + Oxaloacetate => CO2 + Phosphoenolpyruvate + ADP | cytosol_0 | 4.1.1.49 | kb|g.234910.CDS.1086 | -